Path2Models BMID000000140559: genome-scale metabolic model of Gordonia bronchialis (strain ATCC 25592 / DSM 43247 / JCM 3198 / NCTC 10667)
Generated automatically from KEGG and MetaCyc with the SuBliMinaL Toolbox for the Path2Models project (PMID 24180668). The file also holds 2112 placeholder transport steps without genes, one for each metabolite, which are not listed.

The model has 2111 reactions, 4160 metabolites and 1720 genes. Metabolites by compartment: intracellular 2064, extracellular 2063, biomass 33.
The model assigns no subsystems; reactions are grouped by the KEGG pathway of their KEGG reaction, so a group may be only a fragment of its pathway. Arrows are two-way because the pipeline did not curate directions.

Subsystems (reactions, genes):
- Reactions with no subsystem: 816, 618
- Purine metabolism: 90, 150
- Porphyrin and chlorophyll metabolism: 54, 58
- Arginine and proline metabolism: 53, 97
- Pyrimidine metabolism: 50, 73
- Fatty acid biosynthesis: 48, 17
- Glycolysis / Gluconeogenesis: 44, 74
- Pyruvate metabolism: 43, 71
- Fatty acid degradation: 39, 81
- Cysteine and methionine metabolism: 37, 48
- Glycine, serine and threonine metabolism: 35, 73
- Methane metabolism: 33, 73
- Valine, leucine and isoleucine degradation: 32, 59
- Carbon fixation pathways in prokaryotes: 32, 108
- Alanine, aspartate and glutamate metabolism: 30, 65
- Glyoxylate and dicarboxylate metabolism: 29, 73
- Phenylalanine, tyrosine and tryptophan biosynthesis: 29, 41
- One carbon pool by folate: 27, 25
- Aminoacyl-tRNA biosynthesis: 27, 54
- Citrate cycle (TCA cycle): 26, 41
- Starch and sucrose metabolism: 26, 30
- Amino sugar and nucleotide sugar metabolism: 26, 35
- Butanoate metabolism: 26, 86
- Fatty acid elongation: 25, 60
- Folate biosynthesis: 25, 26
- Pentose phosphate pathway: 24, 36
- Valine, leucine and isoleucine biosynthesis: 24, 29
- Benzoate degradation: 23, 92
- Nicotinate and nicotinamide metabolism: 23, 29
- Phenylalanine metabolism: 22, 47
- Propanoate metabolism: 21, 49
- Terpenoid backbone biosynthesis: 20, 35
- Pantothenate and CoA biosynthesis: 20, 35
- Streptomycin biosynthesis: 20, 21
- Vitamin B6 metabolism: 20, 16
- Galactose metabolism: 19, 12
- Tyrosine metabolism: 19, 22
- Carbon fixation in photosynthetic organisms: 18, 27
- Nitrogen metabolism: 18, 48
- Glutathione metabolism: 17, 23
- Tryptophan metabolism: 17, 70
- Lysine biosynthesis: 16, 27
- Peptidoglycan biosynthesis: 16, 22
- Fructose and mannose metabolism: 15, 19
- Ubiquinone and other terpenoid-quinone biosynthesis: 15, 19
- Sulfur metabolism: 15, 33
- Glycerophospholipid metabolism: 15, 27
- Biosynthesis of unsaturated fatty acids: 14, 24
- Xylene degradation: 14, 24
- Selenocompound metabolism: 14, 23
- Inositol phosphate metabolism: 13, 23
- Histidine metabolism: 13, 31
- alpha-Linolenic acid metabolism: 13, 34
- Chlorocyclohexane and chlorobenzene degradation: 12, 11
- Riboflavin metabolism: 12, 19
- Cyanoamino acid metabolism: 11, 14
- Glycerolipid metabolism: 11, 24
- beta-Alanine metabolism: 11, 34
- Thiamine metabolism: 11, 12
- Limonene and pinene degradation: 11, 19
- Carotenoid biosynthesis: 11, 5
- Aminobenzoate degradation: 10, 45
- Biotin metabolism: 10, 14
- Phosphonate and phosphinate metabolism: 10, 2
- Lysine degradation: 9, 64
- Dioxin degradation: 9, 25
- Fluorobenzoate degradation: 9, 6
- Steroid degradation: 9, 23
- Taurine and hypotaurine metabolism: 7, 18
- D-Glutamine and D-glutamate metabolism: 7, 33
- Ascorbate and aldarate metabolism: 6, 9
- Geraniol degradation: 6, 18
- Chloroalkane and chloroalkene degradation: 6, 12
- Toluene degradation: 6, 28
- Primary bile acid biosynthesis: 6, 6
- C5-Branched dibasic acid metabolism: 5, 11
- Styrene degradation: 5, 7
- Polycyclic aromatic hydrocarbon degradation: 5, 2
- Pentose and glucuronate interconversions: 4, 8
- Steroid biosynthesis: 4, 2
- Biosynthesis of siderophore group nonribosomal peptides: 4, 9
- Atrazine degradation: 4, 10
- Caprolactam degradation: 4, 18
- Bisphenol degradation: 4, 1
- Polyketide sugar unit biosynthesis: 4, 8
- Arachidonic acid metabolism: 4, 5
- Lipoic acid metabolism: 4, 2
- Biosynthesis of type II polyketide products: 4, 4
- Steroid hormone biosynthesis: 4, 2
- Phenylpropanoid biosynthesis: 4, 2
- Synthesis and degradation of ketone bodies: 3, 14
- Glucosinolate biosynthesis: 3, 4
- Isoquinoline alkaloid biosynthesis: 3, 6
- Tropane, piperidine and pyridine alkaloid biosynthesis: 3, 4
- Butirosin and neomycin biosynthesis: 3, 8
- Retinol metabolism: 3, 9
- Sesquiterpenoid and triterpenoid biosynthesis: 3, 1
- Novobiocin biosynthesis: 2, 6
- D-Alanine metabolism: 2, 4
- Naphthalene degradation: 2, 5
- Sphingolipid metabolism: 2, 1
- Benzoxazinoid biosynthesis: 1, 4
- Biosynthesis of vancomycin group antibiotics: 1, 2
- Tetracycline biosynthesis: 1, 3
- Aflatoxin biosynthesis: 1, 3
- Ether lipid metabolism: 1, 1
- Linoleic acid metabolism: 1, 9
- Zeatin biosynthesis: 1, 1
- Lipopolysaccharide biosynthesis: 1, 1
- N-Glycan biosynthesis: 1, 1
- Stilbenoid, diarylheptanoid and gingerol biosynthesis: 1, 1
- Biosynthesis of ansamycins: 1, 1
- Ethylbenzene degradation: 1, 1
- Nitrotoluene degradation: 1, 2
- Brassinosteroid biosynthesis: 1, 1
- Insect hormone biosynthesis: 1, 0

Biomass reaction BIOMASS_REACTION: glycine + L-tyrosine zwitterion + L-aspartate(1-) + L-lysinium(1+) + L-threonine zwitterion + L-isoleucine zwitterion + L-leucine zwitterion + L-valine zwitterion + L-argininium(1+) + L-asparagine zwitterion + glutamate(1-) + L-glutamine zwitterion + L-proline + L-histidine zwitterion + L-alanine zwitterion + L-serine + L-cysteine zwitterion + L-methionine zwitterion + L-phenylalanine + L-tryptophan zwitterion + AMP + GMP(3-) + CMP + UMP(2-) + dAMP + dGMP(2-) + dCMP(2-) + dTMP + glycogen + ATP => ADP + phosphate + biomass